# Phosphatidylethanolamine Biosynthesis PE(22:5(4Z,7Z,10Z,13Z,16Z)/20:0) (PW152492)

Organism: Bos taurus
Category: Metabolic
Propagated by homology from PW016635

## Summary
Phosphatidylethanolamines (PE) are a class of phospholipids that incorporate a phosphoric acid headgroup into a diacylglycerol backbone. They are the second most abundant phospholipid in eukaryotic cell membranes, and contrary to phosphatidylcholine, it is concentrated with phosphatidylserine in the cell membrane's inner leaflet. In Homo sapiens, there exist two phosphatidylethanolamine biosynthesis pathways. In the visualization, all enzymes that are dark green in colour are membrane-localized. The first pathway synthesizes phosphatidylethanolamine from ethanolamine via the Kennedy pathway. First, the cytosol-localized enzyme choline/ethanolamine kinase catalyzes the conversion of choline into phosphocholine. Second, choline-phosphate cytidylyltransferase, localized to the endoplasmic reticulum membrane, catalyzes the conversion of phosphocholine to CDP-choline. Last, choline/ethanolaminephosphotransferase catalyzes phosphatidylcholine biosynthesis from CDP-choline. It requires either magnesium or manganese ions as cofactors. Phosphatidylethanolamine is also synthesized from phosphatidylserine at the mitochondrial inner membrane by phosphatidylserine decarboxylase. Phosphatidylserine, itself, is synthesized using a base-exchange reaction with phosphatidylcholine. This reaction is catalyzed by phosphatidylserine synthase which is located in the endoplasmic reticulum membrane.

## Reactions among these elements
1. Ethanolamine + Adenosine triphosphate => O-Phosphoethanolamine + Adenosine diphosphate + Hydrogen Ion; enzyme: Choline/ethanolamine kinase
2. Cytidine triphosphate + O-Phosphoethanolamine => Pyrophosphate + CDP-ethanolamine; enzyme: Ethanolamine-phosphate cytidylyltransferase (PCYT2)
3. CDP-ethanolamine + DG(22:5(4Z,7Z,10Z,13Z,16Z)/20:0/0:0) => Cytidine monophosphate + PE(22:5(4Z,7Z,10Z,13Z,16Z)/20:0); enzyme: Choline/ethanolaminephosphotransferase
4. PC(22:5(4Z,7Z,10Z,13Z,16Z)/20:0) + L-Serine => Choline + PS(22:5(4Z,7Z,10Z,13Z,16Z)/20:0); enzyme: Phosphatidylserine synthase
5. PS(22:5(4Z,7Z,10Z,13Z,16Z)/20:0) => PE(22:5(4Z,7Z,10Z,13Z,16Z)/20:0) + Carbon dioxide; enzyme: Phosphatidylserine decarboxylase

## Proteins
Ethanolamine-phosphate cytidylyltransferase (PCYT2, Q5EA75)

## Metabolites
Adenosine diphosphate; Adenosine triphosphate; Carbon dioxide; CDP-ethanolamine; Choline; Cytidine monophosphate; Cytidine triphosphate; DG(22:5(4Z,7Z,10Z,13Z,16Z)/20:0/0:0); Ethanolamine; Hydrogen Ion; L-Serine; O-Phosphoethanolamine; PC(22:5(4Z,7Z,10Z,13Z,16Z)/20:0); PE(22:5(4Z,7Z,10Z,13Z,16Z)/20:0); Phosphatidylcholine; PS(22:5(4Z,7Z,10Z,13Z,16Z)/20:0); Pyrophosphate